Transport, extracellular in Pantoea dispersa
Subsystem of Pantoea.dispersa_B_model (LanCong07/maize), a genome-scale metabolic model of Pantoea dispersa. It holds 11 reactions.
The model file names no subsystems; reactions are grouped by the subsystem or pathway that their identifiers have in BiGG, VMH, KEGG or MetaCyc, so a group may be only a fragment of its pathway.

reaction | equation | compartment | EC | gene rule | PMID
Benzoate transport (diffusion) | Benzoate [extracellular space] <=> Benzoate [cytosol] | several | - | none (spontaneous) | -
CO2 transporter via diffusion | CO2 [extracellular space] <=> CO2 [cytosol] | several | - | none (spontaneous) | -
H2O transport via diffusion | H2O [extracellular space] <=> H2O [cytosol] | several | - | none (spontaneous) | -
Maltotetraose transport via ABC system | ATP [cytosol] + H2O [cytosol] + Maltotetraose [extracellular space] => ADP [cytosol] + H+ [cytosol] + Maltotetraose [cytosol] + Phosphate [cytosol] | several | 3.6.3 | - | -
Boundary reactions, extracellular space, both ways: Ethanol; D-Glucosamine 6-phosphate; L-Lysine; O2; D-Ribose; L-Homoserine.
Boundary reactions, extracellular space, leaves the system: NMN.